I46 (AGStecher/OMM12-Resource): chitin degradation to ethanol
Organism: [Clostridium] innocuum
5 reactions and 1 gene.

1. (S)-malate:NAD+ oxidoreductase (decarboxylating) (rxn00159_c0), EC 1.1.1.38
   NAD + L-Malate => CO2 + Pyruvate + NADH  (cytosol)
   Genes: QQR27208_1

2. oxaloacetate carboxy-lyase (pyruvate-forming) (rxn00162_c0), EC 1.1.1.40
   H+ + Oxaloacetate => CO2 + Pyruvate  (cytosol)
   Genes: QQR27208_1

3. Acetate:CoA ligase (AMP-forming) (rxn00175_c0), EC 6.2.1.1
   ATP + CoA + Acetate => PPi + H+ + AMP + Acetyl-CoA  (cytosol)

4. ATP:acetate adenylyltransferase (rxn00226_c0), EC 6.2.1.1
   ATP + Acetate => PPi + Acetyl adenylate  (cytosol)

5. acetyl adenylate:CoA acetyltransferase (rxn00176_c0), EC 6.2.1.1
   CoA + Acetyl adenylate => H+ + AMP + Acetyl-CoA  (cytosol)